Streptomycin biosynthesis in an organism or community that the file does not name
Subsystem of Annotated_Hydrocow_Kbase (AzizBenA/iABA974_SoF1_GEM), a genome-scale metabolic model of an organism or community that the file does not name. It holds 6 reactions and 7 genes.
The model file names no subsystems; reactions are grouped by the subsystem or pathway that their identifiers have in BiGG, VMH, KEGG or MetaCyc, so a group may be only a fragment of its pathway.

reaction | equation | compartment | EC | gene rule | PMID
rxn01675_c0: dTTP:alpha-D-glucose-1-phosphate thymidylyltransferase | Glucose-1-phosphate + TTP => PPi + dTDPglucose | cytosol | 2.7.7.24 | Annotated_genome.CDS.2684 | -
rxn01997_c0: dTDPglucose 4,6-hydro-lyase | dTDPglucose => H2O + dTDP-4-oxo-6-deoxy-D-glucose | cytosol | 4.2.1.46 | Annotated_genome.CDS.3371 and Annotated_genome.CDS.2686 | -
rxn02000_c0: dTDP-4-dehydro-6-deoxy-D-glucose 3,5-epimerase | dTDP-4-oxo-6-deoxy-D-glucose <=> dTDP-4-oxo-L-rhamnose | cytosol | 5.1.3.13 | Annotated_genome.CDS.2687 | -
rxn02003_c0: dTDP-6-deoxy-L-mannose:NADP+ 4-oxidoreductase | NADP + dTDP-rhamnose <=> NADPH + H+ + dTDP-4-oxo-L-rhamnose | cytosol | 1.1.1.133 | Annotated_genome.CDS.2685 | -
rxn00883_c0: 1D-myo-Inositol 3-phosphate phosphohydrolase | H2O + Inositol 3-phosphate => Phosphate + L-Inositol | cytosol | 3.1.3.25 | Annotated_genome.CDS.1954 | -
rxn00216_c0: ATP:D-glucose 6-phosphotransferase | ATP + D-Glucose <=> ADP + H+ + D-glucose-6-phosphate | cytosol | 2.7.1.2, 2.7.1.1 | Annotated_genome.CDS.885 | -

Genes: Annotated_genome.CDS.2687, Annotated_genome.CDS.3371, Annotated_genome.CDS.2686, Annotated_genome.CDS.2684, Annotated_genome.CDS.1954, Annotated_genome.CDS.885, Annotated_genome.CDS.2685